Reactions with no subsystem in Neisseria gonorrhoeae FA 1090 (part 2 of 2)
Subsystem of Neisseria gonorrhoeae FA 1090 (ModelSEED/ProjectNotebooks), a genome-scale metabolic model of Neisseria gonorrhoeae FA 1090. It holds 347 reactions and 187 genes.

166. 9-methyl-3-hydroxy-decanoyl-ACP hydro-lyase (rxn05394), EC 4.2.1.0
   9-methyl-3-hydroxy-decanoyl-ACP <-> 9-methyl-trans-dec-2-enoyl-ACP + H2O  (cytosol)
   Genes: peg_1387

167. 9-methyl-trans-dec-2-enoyl-ACP:NAD+ oxidoreductase (A-specific) (rxn05441), EC 1.3.1.0
   9-methyl-trans-dec-2-enoyl-ACP + H+ + NADH -> NAD + 9-methyl-decanoyl-ACP  (cytosol)
   Genes: peg_1807

168. 9-methyl-decanoyl-ACP:malonyl-[acyl-carrier-protein] C-acyltransferase (decarboxylating) (rxn05396), EC 2.3.1.0
   Malonyl-acyl-carrierprotein- + H+ + 9-methyl-decanoyl-ACP -> 11-methyl-3-oxo-dodecanoyl-ACP + CO2 + ACP  (cytosol)
   Genes: peg_1553 and peg_1313

169. 11-methyl-3-oxo-dodecanoyl-ACP:NADP+ oxidoreductase (rxn05397), EC 1.1.1.0
   11-methyl-3-oxo-dodecanoyl-ACP + NADPH + H+ <-> 11-methyl-3-hydroxy-dodecanoyl-ACP + NADP  (cytosol)
   Genes: peg_1503

170. 11-methyl-3-hydroxy-dodecanoyl-ACP hydro-lyase (rxn05398), EC 4.2.1.0
   11-methyl-3-hydroxy-dodecanoyl-ACP <-> 11-methyl-trans-dodec-2-enoyl-ACP + H2O  (cytosol)
   Genes: peg_1387

171. 11-methyl-trans-dodec-2-enoyl-ACP:NAD+ oxidoreductase (A-specific) (rxn05442), EC 1.3.1.0
   11-methyl-trans-dodec-2-enoyl-ACP + H+ + NADH -> 11-methyl-dodecanoyl-ACP + NAD  (cytosol)
   Genes: peg_1807

172. 11-methyl-dodecanoyl-ACP:malonyl-[acyl-carrier-protein] C-acyltransferase (decarboxylating) (rxn05400), EC 2.3.1.0
   Malonyl-acyl-carrierprotein- + H+ + 11-methyl-dodecanoyl-ACP -> CO2 + ACP + 13-methyl-3-oxo-tetra-decanoyl-ACP  (cytosol)
   Genes: peg_1553 and peg_1313

173. 13-methyl-3-oxo-tetra-decanoyl-ACP:NADP+ oxidoreductase (rxn05401), EC 1.1.1.0
   NADPH + H+ + 13-methyl-3-oxo-tetra-decanoyl-ACP <-> NADP + 13-methyl-3-hydroxy-tetra-decanoyl-ACP  (cytosol)
   Genes: peg_1503

174. 13-methyl-3-hydroxy-tetra-decanoyl-ACP hydro-lyase (rxn05402), EC 4.2.1.0
   13-methyl-3-hydroxy-tetra-decanoyl-ACP <-> 13-methyl-trans-tetra-dec-2-enoyl-ACP + H2O  (cytosol)
   Genes: peg_1387

175. 13-methyl-trans-tetra-dec-2-enoyl-ACP:NAD+ oxidoreductase (A-specific) (rxn05443), EC 1.3.1.0
   13-methyl-trans-tetra-dec-2-enoyl-ACP + H+ + NADH -> NAD + 13-methyl-tetra-decanoyl-ACP  (cytosol)
   Genes: peg_1807

176. 13-methyl-tetra-decanoyl-ACP:malonyl-[acyl-carrier-protein] C-acyltransferase (decarboxylating) (rxn05404), EC 2.3.1.0
   Malonyl-acyl-carrierprotein- + H+ + 13-methyl-tetra-decanoyl-ACP -> CO2 + 15-methyl-3-oxo-hexa-decanoyl-ACP + ACP  (cytosol)
   Genes: peg_1553 and peg_1313

177. 15-methyl-3-oxo-hexa-decanoyl-ACP:NADP+ oxidoreductase (rxn05405), EC 1.1.1.0
   NADPH + H+ + 15-methyl-3-oxo-hexa-decanoyl-ACP <-> NADP + 15-methyl-3-hydroxy-hexa-decanoyl-ACP  (cytosol)
   Genes: peg_1503

178. 15-methyl-3-hydroxy-hexa-decanoyl-ACP hydro-lyase (rxn05406), EC 4.2.1.0
   15-methyl-3-hydroxy-hexa-decanoyl-ACP <-> 15-methyl-trans-hexa-dec-2-enoyl-ACP + H2O  (cytosol)
   Genes: peg_1387

179. 15-methyl-trans-hexa-dec-2-enoyl-ACP:NAD+ oxidoreductase (A-specific) (rxn05444), EC 1.3.1.0
   15-methyl-trans-hexa-dec-2-enoyl-ACP + H+ + NADH -> NAD + 15-methyl-hexa-decanoyl-ACP  (cytosol)
   Genes: peg_1807

180. 4-methyl-3-oxo-hexanoyl-ACP:NADP+ oxidoreductase (rxn05360), EC 1.1.1.0
   NADPH + H+ + 4-methyl-3-oxo-hexanoyl-ACP <-> 4-methyl-3-hydroxy-hexanoyl-ACP + NADP  (cytosol)
   Genes: peg_1503

181. 4-methyl-3-hydroxy-hexanoyl-ACP hydro-lyase (rxn05361), EC 4.2.1.0
   4-methyl-3-hydroxy-hexanoyl-ACP <-> H2O + 4-methyl-trans-hex-2-enoyl-ACP  (cytosol)
   Genes: peg_1387

182. 4-methyl-trans-hex-2-enoyl-ACP:NAD+ oxidoreductase (A-specific) (rxn05433), EC 1.3.1.0
   H+ + 4-methyl-trans-hex-2-enoyl-ACP + NADH -> 4-methyl-hexanoyl-ACP + NAD  (cytosol)
   Genes: peg_1807

183. 4-methyl-hexanoyl-ACP:malonyl-[acyl-carrier-protein] C-acyltransferase (decarboxylating) (rxn05363), EC 2.3.1.0
   Malonyl-acyl-carrierprotein- + H+ + 4-methyl-hexanoyl-ACP -> CO2 + ACP + 6-methyl-3-oxo-octanoyl-ACP  (cytosol)
   Genes: peg_1553 and peg_1313

184. 6-methyl-3-oxo-octanoyl-ACP:NADP+ oxidoreductase (rxn05364), EC 1.1.1.0
   NADPH + H+ + 6-methyl-3-oxo-octanoyl-ACP <-> 6-methyl-3-hydroxy-octanoyl-ACP + NADP  (cytosol)
   Genes: peg_1503

185. 6-methyl-3-hydroxy-octanoyl-ACP hydro-lyase (rxn05365), EC 4.2.1.0
   6-methyl-3-hydroxy-octanoyl-ACP <-> 6-methyl-trans-oct-2-enoyl-ACP + H2O  (cytosol)
   Genes: peg_1387

186. 6-methyl-trans-oct-2-enoyl-ACP:NAD+ oxidoreductase (A-specific) (rxn05434), EC 1.3.1.0
   6-methyl-trans-oct-2-enoyl-ACP + H+ + NADH -> 6-methyl-octanoyl-ACP + NAD  (cytosol)
   Genes: peg_1807

187. 6-methyl-octanoyl-ACP:malonyl-[acyl-carrier-protein] C-acyltransferase (decarboxylating) (rxn05367), EC 2.3.1.0
   Malonyl-acyl-carrierprotein- + H+ + 6-methyl-octanoyl-ACP -> CO2 + 8-methyl-3-oxo-decanoyl-ACP + ACP  (cytosol)
   Genes: peg_1553 and peg_1313

188. 8-methyl-3-oxo-decanoyl-ACP:NADP+ oxidoreductase (rxn05368), EC 1.1.1.0
   NADPH + H+ + 8-methyl-3-oxo-decanoyl-ACP <-> 8-methyl-3-hydroxy-decanoyl-ACP + NADP  (cytosol)
   Genes: peg_1503

189. 8-methyl-3-hydroxy-decanoyl-ACP hydro-lyase (rxn05369), EC 4.2.1.0
   8-methyl-3-hydroxy-decanoyl-ACP <-> 8-methyl-trans-dec-2-enoyl-ACP + H2O  (cytosol)
   Genes: peg_1387

190. 8-methyl-trans-dec-2-enoyl-ACP:NAD+ oxidoreductase (A-specific) (rxn05435), EC 1.3.1.0
   8-methyl-trans-dec-2-enoyl-ACP + H+ + NADH -> NAD + 8-methyl-decanoyl-ACP  (cytosol)
   Genes: peg_1807

191. 8-methyl-decanoyl-ACP:malonyl-[acyl-carrier-protein] C-acyltransferase (decarboxylating) (rxn05371), EC 2.3.1.0
   Malonyl-acyl-carrierprotein- + H+ + 8-methyl-decanoyl-ACP -> CO2 + ACP + 10-methyl-3-oxo-dodecanoyl-ACP  (cytosol)
   Genes: peg_1553 and peg_1313

192. 10-methyl-3-oxo-dodecanoyl-ACP:NADP+ oxidoreductase (rxn05372), EC 1.1.1.0
   NADPH + H+ + 10-methyl-3-oxo-dodecanoyl-ACP <-> 10-methyl-3-hydroxy-dodecanoyl-ACP + NADP  (cytosol)
   Genes: peg_1503

193. 10-methyl-3-hydroxy-dodecanoyl-ACP hydro-lyase (rxn05373), EC 4.2.1.0
   10-methyl-3-hydroxy-dodecanoyl-ACP <-> H2O + 10-methyl-trans-dodec-2-enoyl-ACP  (cytosol)
   Genes: peg_1387

194. 10-methyl-trans-dodec-2-enoyl-ACP:NAD+ oxidoreductase (A-specific) (rxn05436), EC 1.3.1.0
   H+ + 10-methyl-trans-dodec-2-enoyl-ACP + NADH -> 10-methyl-dodecanoyl-ACP + NAD  (cytosol)
   Genes: peg_1807

195. 10-methyl-dodecanoyl-ACP:malonyl-[acyl-carrier-protein] C-acyltransferase (decarboxylating) (rxn05375), EC 2.3.1.0
   10-methyl-dodecanoyl-ACP + Malonyl-acyl-carrierprotein- + H+ -> CO2 + 12-methyl-3-oxo-tetra-decanoyl-ACP + ACP  (cytosol)
   Genes: peg_1553 and peg_1313

196. 12-methyl-3-oxo-tetra-decanoyl-ACP:NADP+ oxidoreductase (rxn05376), EC 1.1.1.0
   NADPH + 12-methyl-3-oxo-tetra-decanoyl-ACP + H+ <-> NADP + 12-methyl-3-hydroxy-tetra-decanoyl-ACP  (cytosol)
   Genes: peg_1503

197. 12-methyl-3-hydroxy-tetra-decanoyl-ACP hydro-lyase (rxn05377), EC 4.2.1.0
   12-methyl-3-hydroxy-tetra-decanoyl-ACP <-> H2O + 12-methyl-trans-tetra-dec-2-enoyl-ACP  (cytosol)
   Genes: peg_1387

198. 12-methyl-trans-tetra-dec-2-enoyl-ACP:NAD+ oxidoreductase (A-specific) (rxn05437), EC 1.3.1.0
   H+ + 12-methyl-trans-tetra-dec-2-enoyl-ACP + NADH -> 12-methyl-tetra-decanoyl-ACP + NAD  (cytosol)
   Genes: peg_1807

199. 12-methyl-tetra-decanoyl-ACP:malonyl-[acyl-carrier-protein] C-acyltransferase (decarboxylating) (rxn05379), EC 2.3.1.0
   Malonyl-acyl-carrierprotein- + 12-methyl-tetra-decanoyl-ACP + H+ -> CO2 + 14-methyl-3-oxo-hexa-decanoyl-ACP + ACP  (cytosol)
   Genes: peg_1553 and peg_1313

200. 14-methyl-3-oxo-hexa-decanoyl-ACP:NADP+ oxidoreductase (rxn05380), EC 1.1.1.0
   NADPH + 14-methyl-3-oxo-hexa-decanoyl-ACP + H+ <-> NADP + 14-methyl-3-hydroxy-hexa-decanoyl-ACP  (cytosol)
   Genes: peg_1503

201. 14-methyl-3-hydroxy-hexa-decanoyl-ACP hydro-lyase (rxn05381), EC 4.2.1.0
   14-methyl-3-hydroxy-hexa-decanoyl-ACP <-> 14-methyl-trans-hexa-dec-2-enoyl-ACP + H2O  (cytosol)
   Genes: peg_1387

202. 14-methyl-trans-hexa-dec-2-enoyl-ACP:NAD+ oxidoreductase (A-specific) (rxn05438), EC 1.3.1.0
   14-methyl-trans-hexa-dec-2-enoyl-ACP + H+ + NADH -> 14-methyl-hexa-decanoyl-ACP + NAD  (cytosol)
   Genes: peg_1807

203. CDP-diacylglycerol synthetase (n-C16:1) (rxn08310), EC 2.7.7.41
   1,2-dihexadec-9-enoyl-sn-glycerol 3-phosphate + CTP <-> PPi + CDP-1,2-dihexadec-9-enoylglycerol  (cytosol)
   Genes: peg_1381

204. Phosphatidylglycerol synthase (n-C16:1) (rxn09112), EC 2.7.8.5
   CDP-1,2-dihexadec-9-enoylglycerol + Glycerol-3-phosphate <-> Phosphatidylglycerophosphate dihexadec-9-enoyl + CMP  (cytosol)
   Genes: peg_1068

205. phosphatidylglycerol phosphate phosphatase (n-C16:1) (rxn09105), EC 3.1.3.27
   H2O + Phosphatidylglycerophosphate dihexadec-9-enoyl -> Phosphate + Phosphatidylglycerol dihexadec-9-enoyl + H+  (cytosol)
   Genes: peg_1648

206. Phosphatidylserine syntase (n-C16:1) (rxn09209), EC 2.7.8.8
   CDP-1,2-dihexadec-9-enoylglycerol + L-Serine -> phosphatidylserine dihexadec-9-enoyl + H+ + CMP  (cytosol)
   Genes: peg_348

207. Phosphatidylserine decarboxylase (n-C16:1) (rxn09201), EC 4.1.1.65
   phosphatidylserine dihexadec-9-enoyl + 2 H+ <-> CO2 + phosphatidylethanolamine dihexadec-9enoyl  (cytosol)
   Genes: peg_1064

208. diacylglycerol kinase (n-C16:0) (rxn08297), EC 2.7.1.107
   1,2-Diacyl-sn-glycerol dihexadecanoyl + ATP <-> 1,2-dihexadecanoyl-sn-glycerol 3-phosphate + ADP  (cytosol)
   Genes: peg_1075

209. Phospholipase A1 (phosphatidate, n-C16:0) (periplasm) (rxn09126), EC 3.1.1.32
   1,2-dihexadecanoyl-sn-glycerol 3-phosphate + H2O <-> Palmitate + H+ + 2-hexadecanoyl-sn-glycerol 3-phosphate  (cytosol)
   Genes: peg_1509

210. Phospholipase A2 (phosphatidate, n-C16:0) (periplasm) (rxn09147), EC 3.1.1.4
   1,2-dihexadecanoyl-sn-glycerol 3-phosphate + H2O <-> Palmitate + H+ + 1-hexadecanoyl-sn-glycerol 3-phosphate  (cytosol)
   Genes: peg_1509

211. Phospholipase A2 (phosphatidylethanolamine, n-C16:0) (periplasm) (rxn09154), EC 3.1.1.4
   H2O + phosphatidylethanolamine dihexadecanoyl <-> 1-Acyl-sn-glycero-3-phosphoethanolamine hexadecanoyl + Palmitate + H+  (cytosol)
   Genes: peg_1509

212. Phospholipase A1 (phosphatidylethanolamine, n-C16:0) (periplasm) (rxn09133), EC 3.1.1.32
   H2O + phosphatidylethanolamine dihexadecanoyl <-> Palmitate + H+ + 2-Acyl-sn-glycero-3-phosphoethanolamine (n-C16:0)  (cytosol)
   Genes: peg_1509

213. Phospholipase A1 (phosphatidylglycerol, n-C16:0) (periplasm) (rxn09140), EC 3.1.1.32
   H2O + Phosphatidylglycerol dihexadecanoyl <-> 2-Acyl-sn-glycero-3-phosphoglycerol hexadecanoyl + Palmitate + H+  (cytosol)
   Genes: peg_1509

214. Phospholipase A2 (phosphatidylglycerol, n-C16:0) (periplasm) (rxn09161), EC 3.1.1.4
   H2O + Phosphatidylglycerol dihexadecanoyl <-> Palmitate + H+ + 1-Acyl-sn-glycero-3-phosphoglycerol hexadecanoyl  (cytosol)
   Genes: peg_1509

215. 1-hexadecanoyl-sn-glycerol 3-phosphate O-acyltransferase (n-C16:0) (rxn08086), EC 2.3.1.51
   Palmitoyl-ACP + 1-hexadecanoyl-sn-glycerol 3-phosphate -> 1,2-dihexadecanoyl-sn-glycerol 3-phosphate + ACP  (cytosol)
   Genes: peg_1994 or peg_448

216. CDP-diacylglycerol synthetase (n-C16:0) (rxn08309), EC 2.7.7.41
   1,2-dihexadecanoyl-sn-glycerol 3-phosphate + CTP <-> PPi + CDP-1,2-dihexadecanoylglycerol  (cytosol)
   Genes: peg_1381

217. Phosphatidylglycerol synthase (n-C16:0) (rxn09111), EC 2.7.8.5
   Glycerol-3-phosphate + CDP-1,2-dihexadecanoylglycerol <-> Phosphatidylglycerophosphate dihexadecanoyl + CMP  (cytosol)
   Genes: peg_1068

218. phosphatidylglycerol phosphate phosphatase (n-C16:0) (rxn09104), EC 3.1.3.27
   H2O + Phosphatidylglycerophosphate dihexadecanoyl -> Phosphate + H+ + Phosphatidylglycerol dihexadecanoyl  (cytosol)
   Genes: peg_1648

219. Phosphatidylserine syntase (n-C16:0) (rxn09208), EC 2.7.8.8
   L-Serine + CDP-1,2-dihexadecanoylglycerol -> phosphatidylserine dihexadecanoyl + H+ + CMP  (cytosol)
   Genes: peg_348

220. Phosphatidylserine decarboxylase (n-C16:0) (rxn09200), EC 4.1.1.65
   phosphatidylserine dihexadecanoyl + 2 H+ <-> CO2 + phosphatidylethanolamine dihexadecanoyl  (cytosol)
   Genes: peg_1064

221. palmitoyl-1-acylglycerol-3-phosphate O-acyltransferase (rxn10211), EC 2.3.1.51
   Palmitoyl-CoA + 1-hexadecanoyl-sn-glycerol 3-phosphate -> 1,2-dihexadecanoyl-sn-glycerol 3-phosphate + CoA  (cytosol)
   Genes: peg_1994 or peg_448

222. rxn00574
   2 H+ + Nitrate -> H2O + Nitrite  (cytosol)
   Genes: none (spontaneous)

223. succinate dehyrdogenase (rxn10126)
   Ubiquinone-8 + FADH2 -> FAD + Ubiquinol-8  (cytosol)
   Genes: peg_363 and peg_364 and peg_361 and peg_362

224. diacylglycerol kinase (n-C12:0) (rxn08294), EC 2.7.1.107
   1,2-Diacyl-sn-glycerol didodecanoyl + ATP <-> 1,2-didodecanoyl-sn-glycerol 3-phosphate + ADP  (cytosol)
   Genes: peg_1075

225. Phospholipase A1 (phosphatidate, n-C12:0) (periplasm) (rxn09123), EC 3.1.1.32
   1,2-didodecanoyl-sn-glycerol 3-phosphate + H2O <-> H+ + 2-dodecanoyl-sn-glycerol 3-phosphate + ddca  (cytosol)
   Genes: peg_1509

226. Phospholipase A1 (phosphatidylethanolamine, n-C12:0) (periplasm) (rxn09130), EC 3.1.1.32
   H2O + phosphatidylethanolamine didodecanoyl <-> 2-Acyl-sn-glycero-3-phosphoethanolamine dodecanoyl + H+ + ddca  (cytosol)
   Genes: peg_1509

227. Phospholipase A2 (phosphatidate, n-C12:0) (periplasm) (rxn09144), EC 3.1.1.4
   1,2-didodecanoyl-sn-glycerol 3-phosphate + H2O <-> H+ + ddca + 1-dodecanoyl-sn-glycerol 3-phosphate  (cytosol)
   Genes: peg_1509

228. Phospholipase A2 (phosphatidylethanolamine, n-C12:0) (periplasm) (rxn09151), EC 3.1.1.4
   H2O + phosphatidylethanolamine didodecanoyl <-> 1-Acyl-sn-glycero-3-phosphoethanolamine dodecanoyl + H+ + ddca  (cytosol)
   Genes: peg_1509

229. Phospholipase A1 (phosphatidylglycerol, n-C12:0) (periplasm) (rxn09137), EC 3.1.1.32
   H2O + Phosphatidylglycerol didodecanoyl <-> H+ + 2-Acyl-sn-glycero-3-phosphoglycerol dodecanoyl + ddca  (cytosol)
   Genes: peg_1509

230. Phospholipase A2 (phosphatidylglycerol, n-C12:0) (periplasm) (rxn09158), EC 3.1.1.4
   H2O + Phosphatidylglycerol didodecanoyl <-> 1-Acyl-sn-glycero-3-phosphoglycerol dodecanoyl + H+ + ddca  (cytosol)
   Genes: peg_1509

231. 1-tetradecanoyl-sn-glycerol 3-phosphate O-acyltransferase (n-C12:0) (rxn08083), EC 2.3.1.51
   Dodecanoyl-ACP + 1-dodecanoyl-sn-glycerol 3-phosphate -> 1,2-didodecanoyl-sn-glycerol 3-phosphate + ACP  (cytosol)
   Genes: peg_1994 or peg_448

232. CDP-diacylglycerol synthetase (n-C12:0) (rxn08306), EC 2.7.7.41
   1,2-didodecanoyl-sn-glycerol 3-phosphate + CTP <-> PPi + CDP-1,2-didodecanoylglycerol  (cytosol)
   Genes: peg_1381

233. Phosphatidylglycerol synthase (n-C12:0) (rxn09108), EC 2.7.8.5
   CDP-1,2-didodecanoylglycerol + Glycerol-3-phosphate <-> Phosphatidylglycerophosphate didodecanoyl + CMP  (cytosol)
   Genes: peg_1068

234. phosphatidylglycerol phosphate phosphatase (n-C14:0) (rxn09101), EC 3.1.3.27
   Phosphatidylglycerophosphate didodecanoyl + H2O -> Phosphate + H+ + Phosphatidylglycerol didodecanoyl  (cytosol)
   Genes: peg_1648

235. Phosphatidylserine syntase (n-C12:0) (rxn09205), EC 2.7.8.8
   CDP-1,2-didodecanoylglycerol + L-Serine -> phosphatidylserine didodecanoyl + H+ + CMP  (cytosol)
   Genes: peg_348

236. Phosphatidylserine decarboxylase (n-C12:0) (rxn09197), EC 4.1.1.65
   phosphatidylserine didodecanoyl + 2 H+ <-> CO2 + phosphatidylethanolamine didodecanoyl  (cytosol)
   Genes: peg_1064

237. diacylglycerol kinase (n-C14:1) (rxn08296), EC 2.7.1.107
   ATP + 1,2-Diacyl-sn-glycerol ditetradec-7-enoyl <-> 1,2-ditetradec-7-enoyl-sn-glycerol 3-phosphate + ADP  (cytosol)
   Genes: peg_1075

238. Phospholipase A1 (phosphatidate, n-C14:1) (periplasm) (rxn09125), EC 3.1.1.32
   H2O + 1,2-ditetradec-7-enoyl-sn-glycerol 3-phosphate <-> H+ + tetradecenoate + 2-tetradec-7-enoyl-sn-glycerol 3-phosphate  (cytosol)
   Genes: peg_1509

239. Phospholipase A1 (phosphatidylethanolamine, n-C14:1) (periplasm) (rxn09132), EC 3.1.1.32
   H2O + phosphatidylethanolamine ditetradec-7-enoyl <-> 2-Acyl-sn-glycero-3-phosphoethanolamine tetradec-7-enoyl + H+ + tetradecenoate  (cytosol)
   Genes: peg_1509

240. Phospholipase A2 (phosphatidate, n-C14:1) (periplasm) (rxn09146), EC 3.1.1.4
   H2O + 1,2-ditetradec-7-enoyl-sn-glycerol 3-phosphate <-> H+ + tetradecenoate + 1-tetradec-7-enoyl-sn-glycerol 3-phosphate  (cytosol)
   Genes: peg_1509

241. Phospholipase A2 (phosphatidylethanolamine, n-C14:1) (periplasm) (rxn09153), EC 3.1.1.4
   H2O + phosphatidylethanolamine ditetradec-7-enoyl <-> 1-Acyl-sn-glycero-3-phosphoethanolamine tetradec-7-enoyl + H+ + tetradecenoate  (cytosol)
   Genes: peg_1509

242. Phospholipase A1 (phosphatidylglycerol, n-C14:1) (periplasm) (rxn09139), EC 3.1.1.32
   Phosphatidylglycerol ditetradec-7-enoyl + H2O <-> H+ + tetradecenoate + 2-Acyl-sn-glycero-3-phosphoglycerol tetradec-7-enoyl  (cytosol)
   Genes: peg_1509

243. Phospholipase A2 (phosphatidylglycerol, n-C14:1) (periplasm) (rxn09160), EC 3.1.1.4
   Phosphatidylglycerol ditetradec-7-enoyl + H2O <-> 1-Acyl-sn-glycero-3-phosphoglycerol tetradec-7-enoyl + H+ + tetradecenoate  (cytosol)
   Genes: peg_1509

244. 1-tetradec-7-enoyl-sn-glycerol 3-phosphate O-acyltransferase (n-C14:1) (rxn08085), EC 2.3.1.51
   Tetradecenoyl-ACP + 1-tetradec-7-enoyl-sn-glycerol 3-phosphate -> 1,2-ditetradec-7-enoyl-sn-glycerol 3-phosphate + ACP  (cytosol)
   Genes: peg_1994 or peg_448

245. CDP-diacylglycerol synthetase (n-C14:1) (rxn08308), EC 2.7.7.41
   CTP + 1,2-ditetradec-7-enoyl-sn-glycerol 3-phosphate <-> PPi + CDP-1,2-ditetradec-7-enoylglycerol  (cytosol)
   Genes: peg_1381

246. Phosphatidylglycerol synthase (n-C14:1) (rxn09110), EC 2.7.8.5
   Glycerol-3-phosphate + CDP-1,2-ditetradec-7-enoylglycerol <-> CMP + Phosphatidylglycerophosphate ditetradec-7-enoyl  (cytosol)
   Genes: peg_1068

247. phosphatidylglycerol phosphate phosphatase (n-C14:1) (rxn09103), EC 3.1.3.27
   H2O + Phosphatidylglycerophosphate ditetradec-7-enoyl -> Phosphatidylglycerol ditetradec-7-enoyl + Phosphate + H+  (cytosol)
   Genes: peg_1648

248. Phosphatidylserine syntase (n-C14:1) (rxn09207), EC 2.7.8.8
   CDP-1,2-ditetradec-7-enoylglycerol + L-Serine -> phosphatidylserine ditetradec-7-enoyl + H+ + CMP  (cytosol)
   Genes: peg_348

249. Phosphatidylserine decarboxylase (n-C14:1) (rxn09199), EC 4.1.1.65
   phosphatidylserine ditetradec-7-enoyl + 2 H+ <-> CO2 + phosphatidylethanolamine ditetradec-7-enoyl  (cytosol)
   Genes: peg_1064

250. D-Amino acid dehydrogenase (rxn08291), EC 1.4.99.1
   FAD + H2O + D-Alanine <-> FADH2 + NH3 + Pyruvate  (cytosol)
   Genes: peg_1391

251. 2-Acetolactate pyruvate-lyase (carboxylating) (rxn02185), EC 2.2.1.6
   ALCTT + TPP <-> 2-Hydroxyethyl-ThPP + Pyruvate  (cytosol)
   Genes: peg_1297 and peg_1298

252. L-Lactate dehydrogenase (ubiquinone) (rxn08792), EC 1.1.2.3
   L-Lactate + Ubiquinone-8 <-> Ubiquinol-8 + Pyruvate  (cytosol)
   Genes: peg_513

253. (S)-2-Aceto-2-hydroxybutanoate pyruvate-lyase (carboxylating) (rxn03194), EC 2.2.1.6
   2-Hydroxyethyl-ThPP + 2-Oxobutyrate <-> 2-Aceto-2-hydroxybutanoate + TPP  (cytosol)
   Genes: peg_1297 and peg_1298

254. guanylate kinase (GMP:dATP) (rxn09562)
   GMP + dATP <-> dADP + GDP  (cytosol)
   Genes: peg_1160

255. 3-Hydroxy-2-methylpropanoate:NAD+ oxidoreductase (rxn01480), EC 1.1.1.31
   3-Hydroxyisobutyrate + NAD <-> 3-Oxo-2-methylpropanoate + H+ + NADH  (cytosol)
   Genes: peg_1305

256. Dihydrolipoamide:NAD+ oxidoreductase (rxn01241), EC 1.8.1.4
   NAD + Dihydrolipoamide <-> H+ + Lipoamide + NADH  (cytosol)
   Genes: peg_286 or peg_404 or peg_356

257. 4-Hydroxy-L-glutamate:2-oxoglutarate aminotransferase (rxn02339), EC 2.6.1.23
   2-Oxoglutarate + 4-Hydroxy-L-glutamate <-> L-Glutamate + 4-Hydroxy-2-oxoglutarate  (cytosol)
   Genes: peg_1430

258. 10-Formyltetrahydrofolate:L-glutamate ligase (ADP-forming) (rxn01210), EC 6.3.2.12, 6.3.2.17
   10-Formyltetrahydrofolate + L-Glutamate + ATP -> Phosphate + 10-Formyl-THF-L-glutamate + H+ + ADP  (cytosol)
   Genes: peg_384

259. Protein synthesis (B. subtilis) (rxn05296)
   0.5807 L-Valine + 0.1073 L-Cysteine + 0.1028 L-Tryptophan + 0.3329 L-Phenylalanine + 0.5051 L-Alanine + 0.7723 Glycine + 0.6555 L-Leucine + 0.1546 L-Histidine + 0.6114 L-Lysine + 0.2801 L-Aspartate + 0.2145 L-Methionine + 0.2097 L-Tyrosine + 0.4928 L-Glutamate + 0.3526 L-Threonine + 0.5107 L-Isoleucine + 0.2801 L-Asparagine + 0.3041 L-Proline + 0.3653 L-Arginine + 0.4091 L-Serine + 0.4928 L-Glutamine <-> Protein  (cytosol)
   Genes: peg_1484 and peg_1483 and peg_562 and peg_1482 and peg_486 and peg_1481 and peg_1565 and peg_560 and peg_1480 and peg_488 and peg_489 and peg_964 and peg_1915 and peg_719 and peg_1954 and peg_1479 and peg_1556 and peg_1831 and peg_1478 and peg_1914 and peg_1473 and peg_770 and peg_1593 and peg_1592 and peg_1470 and peg_1591 and peg_1477 and peg_1510 and peg_1476 and peg_1431 and peg_1475 and peg_131 and peg_1474 and peg_494 and peg_571 and peg_1392 and peg_608 and peg_1228 and peg_1469 and peg_290 and peg_1468 and peg_1545 and peg_1864 and peg_1544 and peg_1742 and peg_490 and peg_1507 and peg_1628 and peg_1506 and peg_1109 and peg_343 and peg_1466 and peg_1541 and peg_1540 and peg_345 and peg_346 and peg_863 and peg_1818 and peg_1817 and peg_1536 and peg_1535 and peg_1534 and peg_1533 and peg_1539 and peg_1538 and peg_1537 and peg_1495 and peg_473 and peg_1411 and peg_1496 and peg_115 and peg_1404 and peg_1842 and peg_192 and peg_1841 and peg_193

260. aminopeptidase (rxn12640)
   ala-L-glu-L + H2O <-> L-Glutamate + L-Alanine  (cytosol)
   Genes: peg_1086 or peg_1838 or peg_72

261. aminopeptidase (rxn12634)
   gly-glu-L + H2O <-> L-Glutamate + Glycine  (cytosol)
   Genes: peg_1086 or peg_1838 or peg_72

262. aminopeptidase (rxn12641), EC 3.4.13.18
   L-alanylglycine + H2O <-> L-Alanine + Glycine  (cytosol)
   Genes: peg_1086 or peg_1838 or peg_72

263. aminopeptidase (rxn12645)
   H2O + gly-asn-L <-> L-Asparagine + Glycine  (cytosol)
   Genes: peg_1086 or peg_1838 or peg_72

264. aminopeptidase (rxn12646), EC 3.4.13.18
   H2O + Gly-Gln <-> Glycine + L-Glutamine  (cytosol)
   Genes: peg_1086 or peg_1838 or peg_72

265. Gly-Leu aminopeptidase (rxn12845), EC 3.4.11.2
   Gly-Leu + H2O <-> Glycine + L-Leucine  (cytosol)
   Genes: peg_1086 or peg_1838 or peg_72

266. Gly-Phe aminopeptidase (rxn12846), EC 3.4.11.2
   Gly-Phe + H2O <-> L-Phenylalanine + Glycine  (cytosol)
   Genes: peg_1086 or peg_1838 or peg_72

267. Gly-Try aminopeptidase (rxn12847), EC 3.4.11.2
   Gly-Tyr + H2O <-> L-Tyrosine + Glycine  (cytosol)
   Genes: peg_1086 or peg_1838 or peg_72

268. Gly-Cys aminopeptidase (rxn12844), EC 3.4.11.2
   Gly-Cys + H2O <-> L-Cysteine + Glycine  (cytosol)
   Genes: peg_1086 or peg_1838 or peg_72

269. aminopeptidase (rxn12637), EC 3.4.13.18
   gly-asp-L + H2O <-> Glycine + L-Aspartate  (cytosol)
   Genes: peg_1086 or peg_1838 or peg_72

270. aminopeptidase (rxn12635), EC 3.4.13.18
   H2O + Gly-Met <-> Glycine + L-Methionine  (cytosol)
   Genes: peg_1086 or peg_1838 or peg_72

271. aminopeptidase (rxn12636)
   H+ + H2O + met-L-ala-L <-> L-Alanine + L-Methionine  (cytosol)
   Genes: peg_1086 or peg_1838 or peg_72

272. aminopeptidase (rxn12642), EC 3.4.13.18
   H2O + Ala-His <-> L-Alanine + L-Histidine  (cytosol)
   Genes: peg_1086 or peg_1838 or peg_72

273. aminopeptidase (rxn12643), EC 3.4.13.18
   H2O + Ala-Leu <-> L-Alanine + L-Leucine  (cytosol)
   Genes: peg_1086 or peg_1838 or peg_72

274. aminopeptidase (rxn12644)
   ala-L-Thr-L + H2O <-> L-Threonine + L-Alanine  (cytosol)
   Genes: peg_1086 or peg_1838 or peg_72

275. aminopeptidase (rxn12639), EC 3.4.13.18
   H2O + Ala-Gln <-> L-Alanine + L-Glutamine  (cytosol)
   Genes: peg_1086 or peg_1838 or peg_72

276. aminopeptidase (rxn12633), EC 3.4.13.18
   ala-L-asp-L + H2O <-> L-Alanine + L-Aspartate  (cytosol)
   Genes: peg_1086 or peg_1838 or peg_72

277. O-Succinyl-L-homoserine succinate-lyase (adding cysteine) (rxn01816), EC 2.5.1.48
   Cystathionine + H+ + Succinate <-> L-Cysteine + O-Succinyl-L-homoserine  (cytosol)
   Genes: peg_731

278. thiazole phosphate synthesis (rxn09310)
   L-Tyrosine + L-Cysteine + ATP + 1-deoxy-D-xylulose5-phosphate -> CO2 + PPi + 4-Hydroxy-benzylalcohol + H2O + AMP + 4-Methyl-5--2-phosphoethyl-thiazole + L-Alanine  (cytosol)
   Genes: peg_1877 and peg_1876 and peg_510

279. cysteine synthase (Thiosulfate) (rxn05733), EC 2.5.1.47, 2.5.1.49
   O-Acetyl-L-serine + H2S2O3 + trdrd <-> trdox + L-Cysteine + Sulfite + Acetate  (cytosol)
   Genes: peg_594

280. PPTT (rxn03892), EC 2.5.1.-, 2.5.1.33
   pendp + Isopentenyldiphosphate -> PPi + all-trans-Hexaprenyl diphosphate  (cytosol)
   Genes: peg_1938 or peg_1816

281. trans-hexaprenyltranstransferase (rxn03891), EC 2.5.1.-, 2.5.1.30
   all-trans-Hexaprenyl diphosphate + Isopentenyldiphosphate -> PPi + all-trans-Heptaprenyl diphosphate  (cytosol)
   Genes: peg_1938 or peg_1816

282. rxn12008, EC 2.5.1.-
   all-trans-Heptaprenyl diphosphate + Isopentenyldiphosphate -> PPi + Farnesylfarnesylgeraniol  (cytosol)
   Genes: peg_1938 or peg_1816

283. Undecaprenyl-diphospho-N-acetylmuramoyl-(N-acetylglucosamine)- (rxn03406), EC 6.3.1.2
   NH3 + Undecaprenyl-diphospho-N-acetylmuramoyl-(N-acetylglucosamine)-L-alanyl-D-glutamyl-L-lysyl-D-alanyl-D-alanine + ATP -> Undecaprenyl-diphospho-N-acetylmuramoyl-(N-acetylglucosamine)-L-alanyl-D-glutaminyl-L-lysyl-D-alanyl-D-alanine + Phosphate + H+ + ADP  (cytosol)
   Genes: peg_1689

284. Undecaprenyl-diphospho-N-acetylmuramoyl-(N-acetylglucosamine)- (rxn03409), EC 6.3.1.2
   NH3 + ATP + Undecaprenyl-diphospho-N-acetylmuramoyl--N-acetylglucosamine-L-ala-D-glu-meso-2-6-diaminopimeloyl-D-ala-D-ala -> Phosphate + Undecaprenyl-diphospho-N-acetylmuramoyl-(N-acetylglucosamine)-L-alanyl-D-glutaminyl-meso-2,6-diaminopimeloyl-D-alanyl-D-alanine + H+ + ADP  (cytosol)
   Genes: peg_1689

285. LPS heptose kinase I (LPS core synthesis) (rxn08708)
   heptosyl-heptosyl-kdo2-lipidA + ATP <-> ADP + phospho-heptosyl-heptosyl-kdo2-lipidA  (cytosol)
   Genes: INITIAL

286. heptosyltransferase III (LPS core synthesis) (rxn08712)
   ADP-L-glycero-D-manno-heptose + phospho-heptosyl-heptosyl-kdo2-lipidA <-> heptosyl-phospho-heptosyl-heptosyl-kdo2-lipidA + ADP  (cytosol)
   Genes: INITIAL

287. LPS heptose kinase II (LPS core synthesis) (rxn08709)
   ATP + heptosyl-phospho-heptosyl-heptosyl-kdo2-lipidA <-> phospho-heptosyl-phospho-heptosyl-heptosyl-kdo2-lipidA + ADP  (cytosol)
   Genes: INITIAL

288. 3-deoxy-D-manno-octulosonic acid transferase III (LPS core biosynthesis) (rxn08954)
   phospho-heptosyl-phospho-heptosyl-heptosyl-kdo2-lipidA + CMP-KDO <-> CMP + kdo-phospho-heptosyl-phospho-heptosyl-heptosyl-kdo2-lipidA  (cytosol)
   Genes: INITIAL

289. rhamnosyltransferase I (LPS core biosynthesis) (rxn09225)
   dTDP-rhamnose + kdo-phospho-heptosyl-phospho-heptosyl-heptosyl-kdo2-lipidA <-> inner core oligosaccharide lipid A + dTDP  (cytosol)
   Genes: INITIAL

290. NAD kinase (dTTP) (rxn10060), EC 2.7.1.23
   TTP + NAD <-> dTDP + NADP  (cytosol)
   Genes: peg_735

291. glucosyltransferase I (LPS core synthesis) (rxn08618)
   UDP-glucose + inner core oligosaccharide lipid A <-> UDP + glucosyl-inner core oligosaccharide lipid A  (cytosol)
   Genes: INITIAL

292. galactosyltransferase I (LPS core synthesis) (rxn08583)
   UDP-glucose + glucosyl-inner core oligosaccharide lipid A <-> galactosyl-glucosyl-inner core oligosaccharide lipid A + UDP  (cytosol)
   Genes: INITIAL

293. glucosyltransferase II (LPS core synthesis) (rxn08619)
   galactosyl-glucosyl-inner core oligosaccharide lipid A + UDP-glucose <-> UDP + glucosyl-galactosyl-glucosyl-inner core oligosaccharide lipid A  (cytosol)
   Genes: INITIAL

294. glucosyltransferase III (LPS core synthesis) (rxn08620)
   glucosyl-galactosyl-glucosyl-inner core oligosaccharide lipid A + UDP-glucose <-> glucosyl-glucosyl-galactosyl-glucosyl-inner core oligosaccharide lipid A + UDP  (cytosol)
   Genes: INITIAL

295. heptosyltransferase IV (LPS core synthesis) (rxn08713)
   glucosyl-glucosyl-galactosyl-glucosyl-inner core oligosaccharide lipid A + ADP-L-glycero-D-manno-heptose <-> core oligosaccharide lipid A + ADP  (cytosol)
   Genes: INITIAL

296. NADPH:protein-disulfide oxidoreductase (rxn06526), EC 1.8.1.8
   Protein dithiol + NADP <-> NADPH + Protein disulfide + H+  (cytosol)
   Genes: peg_1162

297. 3-Oxooctodecanoyl-ACP:malonyl-[acyl-carrier-protein] C-acyltransferase (decarboxylating) (rxn05460), EC 2.3.1.0
   hexadecanoyl-acp + Malonyl-acyl-carrierprotein- + H+ -> CO2 + ACP + 3-Oxooctodecanoyl-ACP  (cytosol)
   Genes: peg_1553 and peg_1313

298. 3-Hydroxyoctodecanoyl-ACP:NADP+ oxidoreductase (rxn05461), EC 1.1.1.0
   NADPH + H+ + 3-Oxooctodecanoyl-ACP <-> 3-Hydroxyoctodecanoyl-ACP + NADP  (cytosol)
   Genes: peg_1503

299. trans-Octodec-2-enoyl-ACP hydro-lyase (rxn05462), EC 4.2.1.0
   3-Hydroxyoctodecanoyl-ACP <-> H2O + trans-Octodec-2-enoyl-ACP  (cytosol)
   Genes: peg_1387

300. trans-Octodec-2-enoyl-ACP:NAD+ oxidoreductase (A-specific) (rxn05464), EC 1.3.1.0
   H+ + trans-Octodec-2-enoyl-ACP + NADH -> Octodecanoyl-ACP + NAD  (cytosol)
   Genes: peg_1807

301. rxn04133
   5-Hydroxyisourate + H2O -> CO2 + (S)(+)-Allantoin_C4H6N4O3  (cytosol)
   Genes: none (spontaneous)

302. rxn04132
   5-Hydroxyisourate + H2O -> CO2 + (R)-Allantoin  (cytosol)
   Genes: none (spontaneous)

303. NCAIR synthetase and NCAIR mutase (rxn05229)
   AIR + ATP + H2CO3 -> Phosphate + H+ + 5'-Phosphoribosyl-4-carboxy-5-aminoimidazole + ADP  (cytosol)
   Genes: peg_241 and peg_820

304. 2-Acetolactate methylmutase (rxn02187), EC 5.4.99.3
   ALCTT <-> 2-Oxo-3-hydroxyisovalerate  (cytosol)
   Genes: peg_1092

305. glycerol-3-phosphate acyltransferase (C18:0) (rxn08551), EC 2.3.1.15
   Octadecanoyl-ACP + Glycerol-3-phosphate -> ACP + 1-octadecanoyl-sn-glycerol 3-phosphate  (cytosol)
   Genes: peg_187 and peg_1555

306. glycerol-3-phosphate acyltransferase (C16:1) (rxn08550), EC 2.3.1.15
   Hexadecenoyl-ACP + Glycerol-3-phosphate -> ACP + 1-hexadec-9-enoyl-sn-glycerol 3-phosphate  (cytosol)
   Genes: peg_187 and peg_1555

307. glycerol-3-phosphate acyltransferase (C18:1) (rxn08552), EC 2.3.1.15
   Octadecenoyl-ACP + Glycerol-3-phosphate -> ACP + 1-octadec-11-enoyl-sn-glycerol 3-phosphate  (cytosol)
   Genes: peg_187 and peg_1555

308. MECDPDH (rxn05293)
   H+ + 2-C-methyl-D-erythritol2-4-cyclodiphosphate + NADH -> H2O + 1-Hydroxy-2-methyl-2-butenyl 4-diphosphate + NAD  (cytosol)
   Genes: peg_393

309. glycerol-3-phosphate acyltransferase (C12:0) (rxn08546), EC 2.3.1.15
   Dodecanoyl-ACP + Glycerol-3-phosphate -> ACP + 1-dodecanoyl-sn-glycerol 3-phosphate  (cytosol)
   Genes: peg_187 and peg_1555

310. glycerol-3-phosphate acyltransferase (C14:1) (rxn08548), EC 2.3.1.15
   Tetradecenoyl-ACP + Glycerol-3-phosphate -> ACP + 1-tetradec-7-enoyl-sn-glycerol 3-phosphate  (cytosol)
   Genes: peg_187 and peg_1555

311. glycerol-3-phosphate acyltransferase (C14:0) (rxn08547), EC 2.3.1.15
   Glycerol-3-phosphate + Myristoyl-ACP -> 1-tetradecanoyl-sn-glycerol 3-phosphate + ACP  (cytosol)
   Genes: peg_187 and peg_1555

312. glycerol-3-phosphate acyltransferase (C16:0) (rxn08549), EC 2.3.1.15
   Glycerol-3-phosphate + Palmitoyl-ACP -> ACP + 1-hexadecanoyl-sn-glycerol 3-phosphate  (cytosol)
   Genes: peg_187 and peg_1555

313. DNA synthesis (rxn05294)
   0.8807 TTP + 0.6684 dCTP + 0.6692 dGTP + 0.884 dATP <-> DNA + 3.1023 PPi  (cytosol)
   Genes: peg_894 and peg_1179 and peg_1421 and peg_173 and peg_471 and peg_1111 and peg_316 and peg_504 and peg_537 and peg_962 and peg_436 and peg_777 and peg_815 and peg_1621 and peg_1319 and peg_1978 and peg_1218

314. mRNA synthesis (rxn05295)
   0.5853 CTP + 0.6331 UTP + 0.7706 ATP + 0.9496 GTP <-> mRNA + 2.9386 PPi  (cytosol)
   Genes: peg_880 and peg_377 and peg_1564 and peg_1134 and peg_129 and peg_1930 and peg_1467 and peg_1073 and peg_1590 and peg_1549 and peg_1180

315. FACOAL140(ISO) (rxn05247), EC 6.2.1.3
   H+ + fa1 + ATP + CoA -> PPi + AMP + fa1coa  (cytosol)
   Genes: peg_218 or peg_1072

316. FACOAL150(anteiso) (rxn05248), EC 6.2.1.3
   H+ + ATP + fa4 + CoA -> PPi + AMP + fa4coa  (cytosol)
   Genes: peg_218 or peg_1072

317. FACOAL150(ISO) (rxn05249), EC 6.2.1.3
   fa3 + H+ + ATP + CoA -> PPi + AMP + fa3coa  (cytosol)
   Genes: peg_218 or peg_1072

318. Nitrous-oxide:(acceptor) oxidoreductase (NO-forming) (rxn11932), EC 1.7.99.7
   Quinol + H+ + 2 NO <-> H2O + Nitrous oxide + Chinone  (cytosol)
   Genes: peg_1126

319. FACOAL160(ISO) (rxn05250), EC 6.2.1.3
   H+ + fa6 + ATP + CoA -> PPi + AMP + fa6coa  (cytosol)
   Genes: peg_218 or peg_1072

320. FACOAL170(anteiso) (rxn05251), EC 6.2.1.3
   H+ + fa12 + ATP + CoA -> PPi + fa12coa + AMP  (cytosol)
   Genes: peg_218 or peg_1072

321. FACOAL170(ISO) (rxn05252), EC 6.2.1.3
   H+ + fa11 + ATP + CoA -> PPi + AMP + fa11coa  (cytosol)
   Genes: peg_218 or peg_1072

322. fumarate reductase (rxn08528), EC 1.3.99.1
   Fumarate + 2-Demethylmenaquinol 8 <-> 2-Demethylmenaquinone 8 + Succinate  (cytosol)
   Genes: peg_363 and peg_364 and peg_361 and peg_362

323. fumarate reductase (rxn08527), EC 1.3.99.1
   Menaquinol 8 + Fumarate <-> Menaquinone 8 + Succinate  (cytosol)
   Genes: peg_363 and peg_364 and peg_361 and peg_362

324. Malate dehydrogenase (menaquinone 8 as acceptor) (rxn08901), EC 1.1.99.16
   Menaquinone 8 + L-Malate -> Menaquinol 8 + Oxaloacetate  (cytosol)
   Genes: peg_1835

325. L-Lactate dehydrogenase (menaquinone) (rxn08793), EC 1.1.2.3
   L-Lactate + Menaquinone 8 -> Menaquinol 8 + Pyruvate  (cytosol)
   Genes: peg_513

326. dihydroorotic acid (menaquinone-8) (rxn08336), EC 1.3.3.1
   Menaquinone 8 + S-Dihydroorotate -> Menaquinol 8 + Orotate  (cytosol)
   Genes: peg_1311

327. S-adenosylmethione:2-demethylmenaquinone methyltransferase (rxn10094)
   2-Demethylmenaquinone 8 + S-Adenosyl-L-methionine -> H+ + Menaquinone 8 + S-Adenosyl-homocysteine  (cytosol)
   Genes: peg_539

328. Methyltransferase (rxn11944), EC 2.1.1.-
   H+ + 5-Methyltetrahydropteroyltri-L-glutamate + S-Adenosyl-homocysteine <-> S-Adenosyl-L-methionine + Tetrahydropteroyltri-L-glutamate  (cytosol)
   Genes: peg_407

329. Biotin synthase (rxn08180), EC 2.8.1.6
   S-Adenosyl-L-methionine + Dethiobiotin + S -> 5'-Deoxyadenosine + BIOT + H+ + L-Methionine  (cytosol)
   Genes: peg_57

330. acyl-CoA dehydrogenase (tetradecanoyl-CoA) (rxn10014)
   (2E)-Tetradecenoyl-CoA + H+ + NADH -> NAD + Myristoyl-CoA  (cytosol)
   Genes: peg_291

331. acyl-CoA dehydrogenase (dodecanoyl-CoA) (rxn10013)
   H+ + (2E)-Dodecenoyl-CoA + NADH -> Lauroyl-CoA + NAD  (cytosol)
   Genes: peg_291

332. acyl-CoA dehydrogenase (decanoyl-CoA) (rxn10012)
   H+ + (2E)-Decenoyl-CoA + NADH -> Decanoyl-CoA + NAD  (cytosol)
   Genes: peg_291

333. acyl-CoA dehydrogenase (octanoyl-CoA) (rxn10011)
   (2E)-Octenoyl-CoA + H+ + NADH -> Octanoyl-CoA + NAD  (cytosol)
   Genes: peg_291

334. (S,S)-Butane-2,3-diol:NAD+ oxidoreductase (rxn02632)
   (S,S)-2,3-Butanediol + NAD <-> (S)-Acetoin + H+ + NADH  (cytosol)
   Genes: peg_142

335. aminopeptidase (rxn12638)
   H2O + gly-pro-L -> H+ + L-Proline + Glycine  (cytosol)
   Genes: peg_1086 or peg_1838 or peg_72

336. Ferrocytochrome-c:oxygen oxidoreductase (rxn00058), EC 1.7.2.1, 1.9.3.1
   4 Cytochrome c2+ + 4 H+ + O2 <-> 4 Cytochrome c3+ + 2 H2O  (cytosol)
   Genes: peg_629 and peg_565 and peg_566 and peg_567

337. acyl-CoA dehydrogenase (hexadecanoyl-CoA) (rxn05732)
   (2E)-Hexadecenoyl-CoA + H+ + NADH -> Palmitoyl-CoA + NAD  (cytosol)
   Genes: peg_291

338. palmitoyl-glycerol-3-phosphate O-acyltransferase (rxn10202), EC 2.3.1.15
   Palmitoyl-CoA + Glycerol-3-phosphate -> 1-hexadecanoyl-sn-glycerol 3-phosphate + CoA  (cytosol)
   Genes: peg_187 and peg_1555

339. hydrogen peroxide reductase (thioredoxin) (rxn09296), EC 1.11.1.-
   H2O2 + trdrd -> trdox + 2 H2O  (cytosol)
   Genes: peg_553 or peg_1782 or peg_711

340. adenylate kinase (Inorganic triphosphate) (rxn10052)
   H+ + AMP + Triphosphate <-> PPi + ADP  (cytosol)
   Genes: peg_794

341. Ferredoxin:NADP+ oxidoreductase (rxn05937), EC 1.18.1.2
   Reducedferredoxin + H+ + NADP <-> NADPH + Oxidizedferredoxin  (cytosol)
   Genes: peg_808 or peg_678

342. 2-octaprenyl-6-methoxyphenol hydroxylase (rxn12224)
   2-Octaprenyl-6-methoxyphenol + O2 -> H2O + 2-Octaprenyl-6-methoxy-1,4-benzoquinone  (cytosol)
   Genes: peg_1819

343. iron (III) dicitrate transport via ABC system (rxn05557)
   H2O [cytosol] + 2 Citrate [extracellular space] + ATP [cytosol] + fe3 [extracellular space] -> Phosphate [cytosol] + fe3 [cytosol] + H+ [cytosol] + ADP [cytosol] + 2 Citrate [cytosol]
   Genes: peg_1336

344. citrate hydro-lyase (rxn00973), EC 4.2.1.3
   Citrate <-> Isocitrate  (cytosol)
   Genes: peg_1090

345. (S)-2-methylbutanoyl-CoA:oxygen 2,3-oxidoreductase (rxn02268), EC 1.3.99.2
   2 2-Methylbutyryl-CoA + O2 -> 2 Tiglyl-CoA + 2 H2O  (cytosol)
   Genes: peg_291

346. Acetyl-CoA:carbon-dioxide ligase (ADP-forming) (rxn06673), EC 6.4.1.2
   Acetyl-CoA + Carboxybiotin-carboxyl-carrier protein <-> Holo-[carboxylase] + Malonyl-CoA  (cytosol)
   Genes: peg_116 and peg_369

347. biotin-carboxyl-carrier-protein:carbon-dioxide ligase (ADP-forming) (rxn06672), EC 6.3.4.14
   ATP + H2CO3 + Holo-[carboxylase] <-> Phosphate + H+ + ADP + Carboxybiotin-carboxyl-carrier protein  (cytosol)
   Genes: peg_1872 and peg_701 and peg_702